One subsystem of iCTH665 (maranasgroup/iCTH669), a genome-scale metabolic model of an organism or community that the file does not name: 5 reactions and 7 genes.
The model file names no subsystems; reactions are grouped by the subsystem or pathway that their identifiers have in BiGG, VMH, KEGG or MetaCyc, so a group may be only a fragment of its pathway.

- Glyceraldehyde3 phosphate c + Sedoheptulose7 phosphate c ⇌ ribose 5 phosphate c + D Xylulose5 phosphate c in the cytosol. Transketolase (EC 2.2.1.1), encoded by GenBank_Transketolase_domain__containing_protein_Clo1313_0074 or GenBank_Transketolase_domain__containing_protein_Clo1313_0075 or GenBank_Transketolase_domain__containing_protein_Clo1313_0295 or GenBank_Transketolase_central_region_Clo1313_0296.
- ribose 5 phosphate c ⇌ D Ribulose 5 phosphate c in the cytosol. Ribose-5-phosphate isomerase (EC 5.3.1.6), encoded by GenBank_sugar__phosphate_isomerase,_RpiB/LacA/LacB_family_Clo1313_0184.
- D Ribulose 5 phosphate c ⇌ D Xylulose5 phosphate c in the cytosol. Ribulose 5-phosphate 3-epimerase (EC 5.1.3.1), encoded by GenBank_ribulose__phosphate_3__epimerase_Clo1313_1661.
- D fructose 6 phosphate c + Glyceraldehyde3 phosphate c ⇌ D Erythrose4 phosphate c + D Xylulose5 phosphate c in the cytosol. Transketolase (EC 2.2.1.1), encoded by GenBank_Transketolase_domain__containing_protein_Clo1313_0074 or GenBank_Transketolase_domain__containing_protein_Clo1313_0075 or GenBank_Transketolase_domain__containing_protein_Clo1313_0295 or GenBank_Transketolase_central_region_Clo1313_0296.
- Sedoheptulose 1 7 bisphosphate c ⇌ Glycerone phosphate c + D Erythrose4 phosphate c in the cytosol. Sedoheptulose 1,7-bisphosphate D-glyceraldehyde-3-phosphate-lyase (EC 4.1.2.13), encoded by GenBank_fructose__1,6__bisphosphate_aldolase,_class_II_Clo1313_1875.

Genes: GenBank_sugar__phosphate_isomerase,_RpiB/LacA/LacB_family_Clo1313_0184, GenBank_ribulose__phosphate_3__epimerase_Clo1313_1661, GenBank_Transketolase_domain__containing_protein_Clo1313_0074, GenBank_Transketolase_domain__containing_protein_Clo1313_0075, GenBank_Transketolase_domain__containing_protein_Clo1313_0295, GenBank_Transketolase_central_region_Clo1313_0296, GenBank_fructose__1,6__bisphosphate_aldolase,_class_II_Clo1313_1875

Subsystem: Pentose phosphate pathway